Cardiolipin Biosynthesis CL(16:0/22:6(4Z,7Z,10Z,13Z,16Z,19Z)/22:5(4Z,7Z,10Z,13Z,16Z)/16:1(9Z)) (SMP0208265, PW209958)

Organism: Homo sapiens
Category: Metabolite Pathway / Metabolic

Summary
Cardiolipin (CL) is an important component of the inner mitochondrial membrane where it constitutes about 20% of the total lipid composition. It is essential for the optimal function of numerous enzymes that are involved in mitochondrial energy metabolism (Wikipedia). Cardiolipin biosynthesis occurs mainly in the mitochondria, but there also exists an alternative synthesis route for CDP-diacylglycerol that takes place in the endoplasmic reticulum. This second route may supplement this pathway. All membrane-localized enzymes are coloured dark green in the image. First, dihydroxyacetone phosphate (or glycerone phosphate) from glycolysis is used by the cytosolic enzyme glycerol-3-phosphate dehydrogenase [NAD(+)] to synthesize sn-glycerol 3-phosphate. Second, the mitochondrial outer membrane enzyme glycerol-3-phosphate acyltransferase esterifies an acyl-group to the sn-1 position of sn-glycerol 3-phosphate to form 1-acyl-sn-glycerol 3-phosphate (lysophosphatidic acid or LPA). Third, the enzyme 1-acyl-sn-glycerol-3-phosphate acyltransferase converts LPA into phosphatidic acid (PA or 1,2-diacyl-sn-glycerol 3-phosphate) by esterifying an acyl-group to the sn-2 position of the glycerol backbone. PA is then transferred to the inner mitochondrial membrane to continue cardiolipin synthesis. Fourth, magnesium-dependent phosphatidate cytidylyltransferase catalyzes the conversion of PA into CDP-diacylglycerol. Fifth, CDP-diacylglycerol--glycerol-3-phosphate 3-phosphatidyltransferase synthesizes phosphatidylglycerophosphate (PGP). Sixth, phosphatidylglycerophosphatase and protein-tyrosine phosphatase dephosphorylates PGP to form phosphatidylglycerol (PG). Last, cardiolipin synthase catalyzes the synthesis of cardiolipin by transferring a phosphatidyl group from a second CDP-diacylglycerol to PG. It requires a divalent metal cation cofactor.

Reactions among these elements
1. Dihydroxyacetone phosphate + NADH => Glycerol 3-phosphate + NAD; enzyme: Glycerol-3-phosphate dehydrogenase [NAD(+)], cytoplasmic (GPD1)
2. LysoPA(16:0/0:0) + Docosahexaenoyl-CoA => PA(16:0/22:6(4Z,7Z,10Z,13Z,16Z,19Z)) + Coenzyme A; enzyme: 1-Acyl-sn-glycerol-3-phosphate acyltransferase epsilon (AGPAT5)
3. Cytidine triphosphate + PA(16:0/22:6(4Z,7Z,10Z,13Z,16Z,19Z)) => Pyrophosphate + CDP-DG(16:0/22:6(4Z,7Z,10Z,13Z,16Z,19Z)); enzyme: Phosphatidate cytidylyltransferase 2 (CDS2)
4. CDP-DG(16:0/22:6(4Z,7Z,10Z,13Z,16Z,19Z)) + Glycerol 3-phosphate => PGP(16:0/22:6(4Z,7Z,10Z,13Z,16Z,19Z)) + Cytidine monophosphate; enzyme: CDP-diacylglycerol--glycerol-3-phosphate 3-phosphatidyltransferase, mitochondrial (PGS1)

Proteins
Glycerol-3-phosphate dehydrogenase [NAD(+)], cytoplasmic (GPD1, P21695); 1-Acyl-sn-glycerol-3-phosphate acyltransferase epsilon (AGPAT5, Q9NUQ2); Phosphatidate cytidylyltransferase 2 (CDS2, O95674); CDP-diacylglycerol--glycerol-3-phosphate 3-phosphatidyltransferase, mitochondrial (PGS1, Q32NB8); Phosphatidylglycerophosphatase and protein-tyrosine phosphatase 1 (PTPMT1, Q8WUK0); Cardiolipin synthase (CRLS1, Q9UJA2); Glycerol-3-phosphate acyltransferase

Genes in the diagram
GPAM

Metabolites
CDP-DG(16:0/22:6(4Z,7Z,10Z,13Z,16Z,19Z)); CDP-DG(22:5(4Z,7Z,10Z,13Z,16Z)/16:1(9Z)); Coenzyme A; Cytidine monophosphate; Cytidine triphosphate; Dihydroxyacetone phosphate; Docosahexaenoyl-CoA; Glycerol 3-phosphate; Hydrogen Ion; LysoPA(16:0/0:0); NAD; NADH; PA(16:0/22:6(4Z,7Z,10Z,13Z,16Z,19Z)); PG(16:0/16:0); PGP(16:0/22:6(4Z,7Z,10Z,13Z,16Z,19Z)); Phosphate; Pyrophosphate; Water

References
PMID 16678169, PMID 21173190, PMID 22409430, PMID 16460752, PMID 24549054, PMID 7772607, PMID 14702039, PMID 17974005